# Pyrimidine metabolism - Enterobacter cloacae subsp. cloacae ATCC 13047
KEGG pathway enc00240
Organism: Enterobacter cloacae subsp. cloacae ATCC 13047 (Prokaryotes > Bacteria > Enterobacteria > Enterobacter)
The steps and any description are KEGG's general ones. This genome's genes are matched to them by orthology.
Class: Metabolism > Nucleotide metabolism

De novo pyrimidine biosynthesis, glutamine (+ PRPP) => UMP (module M00051, complete in this genome):
Step 1: L-Glutamine => Carbamoyl phosphate. 2 ATP + L-Glutamine + HCO3- + H2O <=> 2 ADP + Orthophosphate + L-Glutamate + Carbamoyl phosphate (R00575, EC 6.3.5.5). Catalysed by carbamoyl-phosphate synthase large subunit: ECL_00840; carbamoyl-phosphate synthase small subunit: ECL_00839.
Step 2: Carbamoyl phosphate => N-Carbamoyl-L-aspartate. Carbamoyl phosphate + L-Aspartate <=> Orthophosphate + N-Carbamoyl-L-aspartate (R01397, EC 2.1.3.2). Catalysed by aspartate carbamoyltransferase catalytic subunit: ECL_00665; aspartate carbamoyltransferase regulatory subunit: ECL_00664.
Step 3: N-Carbamoyl-L-aspartate <=> (S)-Dihydroorotate. (S)-Dihydroorotate + H2O <=> N-Carbamoyl-L-aspartate (R01993, EC 3.5.2.3). Catalysed by dihydroorotase: ECL_00647, ECL_02576.
Step 4: (S)-Dihydroorotate <=> Orotate. (S)-Dihydroorotate + Quinone <=> Orotate + Hydroquinone (R01868, EC 1.3.5.2). Catalysed by dihydroorotate dehydrogenase: ECL_02701.
Step 5: Orotate + 5-Phospho-alpha-D-ribose 1-diphosphate <=> Orotidine 5'-phosphate. Orotidine 5'-phosphate + Diphosphate <=> Orotate + 5-Phospho-alpha-D-ribose 1-diphosphate (R01870, EC 2.4.2.10). Catalysed by orotate phosphoribosyltransferase: ECL_00119.
Step 6: Orotidine 5'-phosphate => UMP. Orotidine 5'-phosphate <=> UMP + CO2 (R00965, EC 4.1.1.23). Catalysed by orotidine-5'-phosphate decarboxylase: ECL_01748.

Pyrimidine deoxyribonucleotide biosynthesis, UDP => dTTP (module M00938, complete in this genome):
Step 1: UDP => dUDP. dUDP + Thioredoxin disulfide + H2O <=> Thioredoxin + UDP (R02018, EC 1.17.4.1). Catalysed by ribonucleoside-diphosphate reductase alpha chain: ECL_03525, ECL_04015; ribonucleoside-diphosphate reductase beta chain: ECL_03526, ECL_04016.
Step 2: dUDP <=> dUTP. ATP + dUDP <=> ADP + dUTP (R02331, EC 2.7.4.6). Catalysed by nucleoside-diphosphate kinase: ECL_03860.
Step 3: dUTP => dUMP. dUTP + H2O <=> dUMP + Diphosphate (R02100, EC 3.6.1.23). Catalysed by dUTP diphosphatase: ECL_00121.
Step 4: dUMP => dTMP. dUMP + 5,10-Methylenetetrahydrofolate <=> Dihydrofolate + dTMP (R02101, EC 2.1.1.45). Catalysed by thymidylate synthase: ECL_04149.
Step 5: dTMP => dTDP. ATP + dTMP <=> ADP + dTDP (R02094, EC 2.7.4.9). Catalysed by dTMP kinase: ECL_02538.
Step 6: dTDP <=> dTTP. ATP + dTDP <=> ADP + dTTP (R02093, EC 2.7.4.6). Catalysed by nucleoside-diphosphate kinase: ECL_03860.

Pyrimidine ribonucleotide biosynthesis, UMP => UDP/UTP,CDP/CTP (module M00052, complete in this genome):
Step 1: UMP <=> UDP. ATP + UMP <=> ADP + UDP (R00158, EC 2.7.4.22). Catalysed by uridylate kinase: ECL_00973.
Step 2: UDP <=> UTP. ATP + UDP <=> ADP + UTP (R00156, EC 2.7.4.6). Catalysed by nucleoside-diphosphate kinase: ECL_03860.
Step 3: UTP => CTP. ATP + UTP + Ammonia <=> ADP + Orthophosphate + CTP (R00571, EC 6.3.4.2). Catalysed by CTP synthase: ECL_04114. Alternatively: ATP + UTP + L-Glutamine + H2O <=> ADP + Orthophosphate + CTP + L-Glutamate (R00573, EC 6.3.4.2). Catalysed by CTP synthase: ECL_04114.
Step 4: CTP <=> CDP. ATP + CDP <=> ADP + CTP (R00570, EC 2.7.4.6). Catalysed by nucleoside-diphosphate kinase: ECL_03860.

Pyrimidine degradation, uracil => 3-hydroxypropanoate (module M00939, complete in this genome):
Step 1: Uracil => (Z)-3-Ureidoacrylate peracid. Uracil + Reduced FMN + Oxygen <=> (Z)-3-Ureidoacrylate peracid + FMN (R09936, EC 1.14.99.46). Catalysed by pyrimidine oxygenase: rutA (ECL_02622); flavin reductase: rutF (ECL_02627).
Step 2: (Z)-3-Ureidoacrylate peracid => (Z)-3-Peroxyaminoacrylate. (Z)-3-Ureidoacrylate peracid + H2O <=> (Z)-3-Peroxyaminoacrylate + Carbamate (R09947, EC 3.5.1.110). Catalysed by ureidoacrylate peracid hydrolase: rutB (ECL_02623).
Step 3: (Z)-3-Peroxyaminoacrylate <=> Aminoacrylate (R09982). Catalysed by aminoacrylate peracid reductase: rutC (ECL_02624).
Step 4: Aminoacrylate => 3-Oxopropanoate. Aminoacrylate + H2O <=> 3-Oxopropanoate + Ammonia (R09983, EC 3.5.1.-). Catalysed by aminoacrylate hydrolase: rutD (ECL_02625).
Step 5: 3-Oxopropanoate => 3-Hydroxypropanoate. 3-Hydroxypropanoate + NADP+ <=> 3-Oxopropanoate + NADPH + H+ (R09289, EC 1.1.1.-). Catalysed by 3-hydroxypropanoate dehydrogenase: rutE (ECL_02626); 3-hydroxy acid dehydrogenase / malonic semialdehyde reductase: ECL_02171.

Deoxyribonucleotide biosynthesis, ADP/GDP/CDP/UDP => dATP/dGTP/dCTP/dUTP (module M00053, complete in this genome):
Step 1: ADP => dADP. dADP + Thioredoxin disulfide + H2O <=> Thioredoxin + ADP (R02017, EC 1.17.4.1). Catalysed by ribonucleoside-diphosphate reductase alpha chain: ECL_03525, ECL_04015; ribonucleoside-diphosphate reductase beta chain: ECL_03526, ECL_04016.
Step 2: dADP => dATP. ATP + dADP <=> ADP + dATP (R01137, EC 2.7.4.6). Catalysed by nucleoside-diphosphate kinase: ECL_03860.
Step 3: New starting compound: GDP => dGDP. dGDP + Thioredoxin disulfide + H2O <=> GDP + Thioredoxin (R02019, EC 1.17.4.1). Catalysed by ribonucleoside-diphosphate reductase alpha chain: ECL_03525, ECL_04015; ribonucleoside-diphosphate reductase beta chain: ECL_03526, ECL_04016.
Step 4: dGDP => dGTP. ATP + dGDP <=> ADP + dGTP (R01857, EC 2.7.4.6). Catalysed by nucleoside-diphosphate kinase: ECL_03860.
Step 5: New starting compound: CDP => dCDP. dCDP + Thioredoxin disulfide + H2O <=> Thioredoxin + CDP (R02024, EC 1.17.4.1). Catalysed by ribonucleoside-diphosphate reductase alpha chain: ECL_03525, ECL_04015; ribonucleoside-diphosphate reductase beta chain: ECL_03526, ECL_04016.
Step 6: dCDP <=> dCTP. ATP + dCDP <=> ADP + dCTP (R02326, EC 2.7.4.6). Catalysed by nucleoside-diphosphate kinase: ECL_03860.
Step 7: New starting compound: UDP => dUDP. Reaction R02018 (ECL_03525, ECL_04015, ECL_03526, ECL_04016), as in step 1 of module M00938.
Step 8: dUDP <=> dUTP. Reaction R02331 (ECL_03860), as in step 2 of module M00938.

Further reactions:
  Uracil => UMP. UMP + Diphosphate <=> Uracil + 5-Phospho-alpha-D-ribose 1-diphosphate (R00966, EC 2.4.2.9). Catalysed by uracil phosphoribosyltransferase: ECL_03788.
  UMP => Uridine. UMP + H2O <=> Uridine + Orthophosphate (R00963, EC 3.1.3.5, 3.1.3.-). Catalysed by 5'-nucleotidase: nagD (ECL_03040); 5'/3'-nucleotidase: ECL_04092; pyrimidine 5'-nucleotidase: ECL_00785; 5'-nucleotidase / UDP-sugar diphosphatase: ECL_01250.
  Uridine => UMP. ATP + Uridine <=> ADP + UMP (R00964, EC 2.7.1.48). Catalysed by uridine kinase: ECL_03389.
  UMP => Uracil. UMP + H2O <=> Uracil + D-Ribose 5-phosphate (R12955, EC 3.2.2.10). Catalysed by pyrimidine/purine-5'-nucleotide nucleosidase: ECL_04128.
  Uridine => UMP. UTP + Uridine <=> UDP + UMP (R00967). Catalysed by uridine kinase: ECL_03389.
  Uridine => UMP. GTP + Uridine <=> GDP + UMP (R00968, EC 2.7.1.48). Catalysed by uridine kinase: ECL_03389.
  Uridine => UMP. ITP + Uridine <=> IDP + UMP (R00970). Catalysed by uridine kinase: ECL_03389.
  Uridine => Uracil. Uridine + H2O <=> Uracil + D-Ribose (R01080, EC 3.2.2.3, 3.2.2.8). Catalysed by pyrimidine-specific ribonucleoside hydrolase: ECL_03052.
  Uridine <=> Uracil. Uridine + Orthophosphate <=> Uracil + alpha-D-Ribose 1-phosphate (R01876, EC 2.4.2.2, 2.4.2.3). Catalysed by uridine phosphorylase: ECL_04964; purine/pyrimidine-nucleoside phosphorylase: ECL_01149.
  Uridine => UMP. dGTP + Uridine <=> dGDP + UMP (R01880). Catalysed by uridine kinase: ECL_03389.
  Uridine => UMP. dTTP + Uridine <=> dTDP + UMP (R02097). Catalysed by uridine kinase: ECL_03389.
  Uridine => UMP. dCTP + Uridine <=> dCDP + UMP (R02327). Catalysed by uridine kinase: ECL_03389.
  Uridine => UMP. dUTP + Uridine <=> dUDP + UMP (R02332). Catalysed by uridine kinase: ECL_03389.
  dUMP => dUDP. ATP + dUMP <=> ADP + dUDP (R02098, EC 2.7.4.9). Catalysed by dTMP kinase: ECL_02538.
  dUMP => Deoxyuridine. dUMP + H2O <=> Deoxyuridine + Orthophosphate (R02102, EC 3.1.3.5, 3.1.3.89, 3.1.3.-). Catalysed by 5'-nucleotidase: nagD; 5'/3'-nucleotidase: ECL_04092; 5'-deoxynucleotidase: ECL_03635; pyrimidine 5'-nucleotidase: ECL_00785; 5'-nucleotidase / UDP-sugar diphosphatase: ECL_01250.
  Deoxyuridine => dUMP. ATP + Deoxyuridine <=> ADP + dUMP (R02099, EC 2.7.1.21). Catalysed by thymidine kinase: ECL_01634.
  Deoxyuridine <=> Uracil. Deoxyuridine + Orthophosphate <=> Uracil + 2-Deoxy-D-ribose 1-phosphate (R02484, EC 2.4.2.3, 2.4.2.4). Catalysed by uridine phosphorylase: ECL_04964; thymidine phosphorylase: ECL_00794.
  dTMP => Thymidine. dTMP + H2O <=> Thymidine + Orthophosphate (R01569, EC 3.1.3.5, 3.1.3.89, 3.1.3.-). Catalysed by 5'-nucleotidase: nagD; 5'/3'-nucleotidase: ECL_04092; 5'-deoxynucleotidase: ECL_03635; pyrimidine 5'-nucleotidase: ECL_00785; 5'-nucleotidase / UDP-sugar diphosphatase: ECL_01250.
  Thymidine => dTMP. ATP + Thymidine <=> ADP + dTMP (R01567, EC 2.7.1.21). Catalysed by thymidine kinase: ECL_01634.
  dTMP => Thymine. dTMP + H2O <=> Thymine + 2-Deoxy-D-ribose 1-phosphate (R12956, EC 3.2.2.10). Catalysed by pyrimidine/purine-5'-nucleotide nucleosidase: ECL_04128.
  Thymidine <=> Thymine + 2-Deoxy-D-ribose 1-phosphate. Thymidine + Orthophosphate <=> Thymine + 2-Deoxy-D-ribose 1-phosphate (R01570, EC 2.4.2.2, 2.4.2.4). Catalysed by thymidine phosphorylase: ECL_00794; purine/pyrimidine-nucleoside phosphorylase: ECL_01149.
  dTTP => dTMP. dTTP + H2O <=> dTMP + Diphosphate (R11323, EC 3.6.1.9, 3.6.1.-). Catalysed by nucleoside triphosphate diphosphatase: ECL_04115; nucleoside triphosphate pyrophosphatase: ECL_04631.
  Ureidoacrylate => Aminoacrylate + Carbamate. Ureidoacrylate + H2O <=> Aminoacrylate + Carbamate (R09980, EC 3.5.1.110). Catalysed by ureidoacrylate peracid hydrolase: rutB.
  UTP => UMP. UTP + H2O <=> UMP + Diphosphate (R00662, EC 3.6.1.9, 3.6.1.-). Catalysed by nucleoside triphosphate diphosphatase: ECL_04115; nucleoside triphosphate pyrophosphatase: ECL_04631; UTP pyrophosphatase: ECL_04487.
  UTP => dUTP. UTP + Formate <=> dUTP + CO2 + H2O (R11635, EC 1.1.98.6). Catalysed by ribonucleoside-triphosphate reductase (formate): ECL_00656.
  CTP => CMP. CTP + H2O <=> CMP + Diphosphate (R00515, EC 3.6.1.65, 3.6.1.9, 3.6.1.-). Catalysed by nucleoside triphosphate diphosphatase: ECL_04115; nucleoside triphosphate pyrophosphatase: ECL_04631; (d)CTP diphosphatase: ECL_02458.
  CMP => Cytosine. CMP + H2O <=> Cytosine + D-Ribose 5-phosphate (R00510, EC 3.2.2.10). Catalysed by pyrimidine/purine-5'-nucleotide nucleosidase: ECL_04128.
  Cytosine => Uracil. Cytosine + H2O <=> Uracil + Ammonia (R00974, EC 3.5.4.1). Catalysed by cytosine/creatinine deaminase: ECL_04741.
  Cytosine <=> Cytidine. Cytidine + Orthophosphate <=> Cytosine + alpha-D-Ribose 1-phosphate (R02296, EC 2.4.2.2). Catalysed by purine/pyrimidine-nucleoside phosphorylase: ECL_01149.
  Cytidine => CMP. ATP + Cytidine <=> ADP + CMP (R00513, EC 2.7.1.48). Catalysed by uridine kinase: ECL_03389.
  CMP => Cytidine. CMP + H2O <=> Cytidine + Orthophosphate (R00511, EC 3.1.3.5, 3.1.3.-). Catalysed by 5'-nucleotidase: nagD; 5'/3'-nucleotidase: ECL_04092; pyrimidine 5'-nucleotidase: ECL_00785; 5'-nucleotidase / UDP-sugar diphosphatase: ECL_01250.
  Cytidine => CMP. UTP + Cytidine <=> UDP + CMP (R00516). Catalysed by uridine kinase: ECL_03389.
  CMP <=> CDP. ATP + CMP <=> ADP + CDP (R00512, EC 2.7.4.25). Catalysed by CMP/dCMP kinase: ECL_02744.
  dCTP => dCMP. dCTP + H2O <=> dCMP + Diphosphate (R01668, EC 3.6.1.65). Catalysed by (d)CTP diphosphatase: ECL_02458.
  dCMP => Deoxycytidine. dCMP + H2O <=> Deoxycytidine + Orthophosphate (R01664, EC 3.1.3.5, 3.1.3.89, 3.1.3.-). Catalysed by 5'-nucleotidase: nagD; 5'/3'-nucleotidase: ECL_04092; 5'-deoxynucleotidase: ECL_03635; pyrimidine 5'-nucleotidase: ECL_00785; 5'-nucleotidase / UDP-sugar diphosphatase: ECL_01250.
  dCMP <=> dCDP. ATP + dCMP <=> ADP + dCDP (R01665, EC 2.7.4.25). Catalysed by CMP/dCMP kinase: ECL_02744.
  2'-Deoxy-5-hydroxymethylcytidine-5'-diphosphate => 2'-Deoxy-5-hydroxymethylcytidine-5'-triphosphate. 2'-Deoxy-5-hydroxymethylcytidine-5'-diphosphate + ATP <=> 2'-Deoxy-5-hydroxymethylcytidine-5'-triphosphate + ADP (R00139, EC 2.7.4.6). Catalysed by nucleoside-diphosphate kinase: ECL_03860.
  Deoxycytidine => Deoxyuridine. Deoxycytidine + H2O <=> Deoxyuridine + Ammonia (R02485, EC 3.5.4.5). Catalysed by cytidine deaminase: ECL_03454.
  dCTP => dUTP. dCTP + H2O <=> dUTP + Ammonia (R02325, EC 3.5.4.13). Catalysed by dCTP deaminase: ECL_03388.
  Cytidine => CMP. GTP + Cytidine <=> GDP + CMP (R00517, EC 2.7.1.48). Catalysed by uridine kinase: ECL_03389.
  Cytidine => CMP. dATP + Cytidine <=> dADP + CMP (R01548). Catalysed by uridine kinase: ECL_03389.
  Cytidine => Uridine. Cytidine + H2O <=> Uridine + Ammonia (R01878, EC 3.5.4.5). Catalysed by cytidine deaminase: ECL_03454.
  Cytidine => CMP. dGTP + Cytidine <=> dGDP + CMP (R02091). Catalysed by uridine kinase: ECL_03389.
  Cytidine => Cytosine. Cytidine + H2O <=> Cytosine + D-Ribose (R02137, EC 3.2.2.8). Catalysed by pyrimidine-specific ribonucleoside hydrolase: ECL_03052.
  Cytidine => CMP. dCTP + Cytidine <=> dCDP + CMP (R02371). Catalysed by uridine kinase: ECL_03389.
  Cytidine => CMP. dUTP + Cytidine <=> dUDP + CMP (R02372). Catalysed by uridine kinase: ECL_03389.
  CTP => dCTP. CTP + Formate <=> dCTP + CO2 + H2O (R11636, EC 1.1.98.6). Catalysed by ribonucleoside-triphosphate reductase (formate): ECL_00656.
  5-Methylcytosine => Thymine. 5-Methylcytosine + H2O <=> Thymine + Ammonia (R01411, EC 3.5.4.1). Catalysed by cytosine/creatinine deaminase: ECL_04741.
  2',3'-Cyclic UMP => 3'-UMP. 2',3'-Cyclic UMP + H2O <=> 3'-UMP (R03538, EC 3.1.4.16). Catalysed by 2',3'-cyclic-nucleotide 2'-phosphodiesterase / 3'-nucleotidase: ECL_00611.
  3'-UMP => Uridine. 3'-UMP + H2O <=> Uridine + Orthophosphate (R01877, EC 3.1.3.6). Catalysed by 2',3'-cyclic-nucleotide 2'-phosphodiesterase / 3'-nucleotidase: ECL_00611; 5'/3'-nucleotidase: ECL_04092.
  2',3'-Cyclic CMP => 3'-CMP. 2',3'-Cyclic CMP + H2O <=> 3'-CMP (R03929, EC 3.1.4.16). Catalysed by 2',3'-cyclic-nucleotide 2'-phosphodiesterase / 3'-nucleotidase: ECL_00611.
  3'-CMP => Cytidine. 3'-CMP + H2O <=> Cytidine + Orthophosphate (R02370, EC 3.1.3.6). Catalysed by 2',3'-cyclic-nucleotide 2'-phosphodiesterase / 3'-nucleotidase: ECL_00611; 5'/3'-nucleotidase: ECL_04092.

Modules complete in this genome:
  De novo pyrimidine biosynthesis, glutamine (+ PRPP) => UMP (M00051)
  Pyrimidine ribonucleotide biosynthesis, UMP => UDP/UTP,CDP/CTP (M00052)
  Deoxyribonucleotide biosynthesis, ADP/GDP/CDP/UDP => dATP/dGTP/dCTP/dUTP (M00053)
  Pyrimidine deoxyribonucleotide biosynthesis, UDP => dTTP (M00938)
  Pyrimidine degradation, uracil => 3-hydroxypropanoate (M00939)
